AGORA2 Escherichia coli KTE83: Heme synthesis
Organism: Escherichia coli KTE83
9 reactions and 12 genes.

1. Ferrochelatase, Cytosol (FCLTc)
   Fe2+ + Protoporphyrin => 2 H+ + Protoheme  (cytosol)
   Genes: A1W1_RS19480
   MetaNetX MNXR70157

2. Heme O synthase (HEMEOS), EC 2.5.1.-
   Farnesyl diphosphate + H2O + Protoheme => Heme O + Diphosphate  (cytosol)
   Genes: A1W1_RS19715
   MetaNetX MNXR83103

3. glutamate-1-semialdehyde aminotransferase (G1SAT), EC 5.4.3.8
   L-Glutamate 1-semialdehyde <=> 5-Amino-4-oxopentanoate  (cytosol)
   Genes: A1W1_RS21350
   MetaNetX MNXR2422

4. Porphobilinogen Synthase (PPBNGS), EC 4.2.1.24
   2 5-Amino-4-oxopentanoate => 2 H2O + H+ + Porphobilinogen  (cytosol)
   Genes: A1W1_RS20005 or WP_000444015.1
   Rhea 24067; KEGG R00036; MetaNetX MNXR103095

5. Hydroxymethylbilane Synthase (HMBS), EC 2.5.1.61, 4.3.1.8
   H2O + 4 Porphobilinogen => Hydroxymethylbilane + 4 Ammonium  (cytosol)
   Genes: A1W1_RS00815
   Rhea 13188; KEGG R00084; MetaNetX MNXR100658

6. Uroporphyrinogen-Iii Synthase (UPP3S), EC 4.2.1.75
   Hydroxymethylbilane => H2O + Uroporphyrinogen III  (cytosol)
   Genes: (A1W1_RS00820 or WP_000026054.1) or (A1W1_RS20160 or WP_001275859.1)
   KEGG R03165; MetaNetX MNXR105139

7. Uroporphyrinogen Decarboxylase (Uroporphyrinogen Iii) (UPPDC1), EC 4.1.1.37
   4 H+ + Uroporphyrinogen III => 4 CO2 + Coproporphyrinogen III  (cytosol)
   Genes: A1W1_RS24275
   KEGG R03197; MetaNetX MNXR105140

8. Coproporphyrinogen Oxidase (O2 Required) (CPPPGO), EC 1.3.3.3
   Coproporphyrinogen III + 2 H+ + O2 => 2 CO2 + 2 H2O + Protoporphyrinogen IX  (cytosol)
   Genes: A1W1_RS08125
   Rhea 18260; KEGG R03220; MetaNetX MNXR96880

9. uroporphyrinogen decarboxylase (uroporphyrinogen I) (UPPDC2b), EC 4.1.1.37
   UroporphyrinogenI + 4 H+ => 4 CO2 + Coproporphyrinogen I  (cytosol)
   Genes: A1W1_RS24275
   MetaNetX MNXR5289

Genes: A1W1_RS08125, A1W1_RS19480, A1W1_RS21350, A1W1_RS19715, A1W1_RS00815, A1W1_RS20005, WP_000444015.1, A1W1_RS00820, WP_000026054.1, A1W1_RS20160, WP_001275859.1, A1W1_RS24275